One subsystem of HMBS (BioSystemsUM/BioISO), a genome-scale metabolic model of Escherichia coli str. K-12 substr. MG1655: 9 reactions and 10 genes.

1. Glycolaldehyde dehydrogenase, EC 1.2.1.21
   Glycolaldehyde + H2O + NAD+ -> Glycolate + 2 H+ + NADH  (cytoplasm)
   Genes: aldA [b1415]

2. Aminomethyltransferase, EC 2.1.2.10
   5-Formyltetrahydrofolate + H+ -> H2O + 5,10-Methenyltetrahydrofolate  (cytoplasm)
   Genes: fau [b2912]

3. methenyltetrahydrofolate cyclohydrolase, EC 3.5.4.9
   H2O + 5,10-Methenyltetrahydrofolate <-> 10-Formyltetrahydrofolate + H+  (cytoplasm)
   Genes: folD [b0529]

4. formyltetrahydrofolate deformylase, EC 3.5.1.10
   10-Formyltetrahydrofolate + H2O -> Formate + H+ + 5,6,7,8-Tetrahydrofolate  (cytoplasm)
   Genes: purU [b1232]

5. formate-tetrahydrofolate ligase, EC 6.3.4.3
   ATP + Formate + 5,6,7,8-Tetrahydrofolate -> 10-Formyltetrahydrofolate + ADP + Phosphate  (cytoplasm)

6. Glycine Cleavage System, EC 1.4.4.2, 1.8.1.4, 2.1.2.10
   Glycine + NAD+ + 5,6,7,8-Tetrahydrofolate -> CO2 + 5,10-Methylenetetrahydrofolate + NADH + Ammonium  (cytoplasm)
   Genes: gcvH [b2904] and gcvP [b2903] and gcvT [b2905] and lpd [b0116]

7. methylenetetrahydrofolate dehydrogenase (NADP), EC 1.5.1.5
   5,10-Methylenetetrahydrofolate + NADP+ <-> 5,10-Methenyltetrahydrofolate + NADPH  (cytoplasm)
   Genes: folD [b0529]

8. Tetrahydrofolate aminomethyltransferase, EC 2.1.2.10
   H2O + 5,10-Methenyltetrahydrofolate -> 5-Formyltetrahydrofolate + H+  (cytoplasm)
   Genes: glyA [b2551]

9. 5,10-methylenetetrahydrofolate reductase (NADH), EC 1.5.1.20
   2 H+ + 5,10-Methylenetetrahydrofolate + NADH -> 5-Methyltetrahydrofolate + NAD+  (cytoplasm)
   Genes: metF [b3941]

Genes: fau, purU, aldA, gcvH, gcvP, gcvT, lpd, folD, metF, glyA

Subsystem: Folate Metabolism